Pathway: Glycerolipid metabolism - Escherichia coli ABU 83972
KEGG pathway eab00561
Organism: Escherichia coli ABU 83972 (Prokaryotes > Bacteria > Enterobacteria > Escherichia)
Derived from the reference map by orthology, which does not show that the pathway is active here.
Class: Metabolism > Lipid metabolism

Reactions
* sn-Glycerol 3-phosphate => 1-Acyl-sn-glycerol 3-phosphate. sn-Glycerol 3-phosphate + Acyl-CoA <=> 1-Acyl-sn-glycerol 3-phosphate + CoA (R00851, EC 2.3.1.15). Catalysed by glycerol-3-phosphate O-acyltransferase: plsB (ECABU_c45650).
* 1-Acyl-sn-glycerol 3-phosphate => Phosphatidate. Phosphatidate + CoA <=> 1-Acyl-sn-glycerol 3-phosphate + Acyl-CoA (R02241, EC 2.3.1.51). Catalysed by 1-acyl-sn-glycerol-3-phosphate acyltransferase: plsC (ECABU_c34270).
* Glycerol => sn-Glycerol 3-phosphate. ATP + Glycerol <=> ADP + sn-Glycerol 3-phosphate (R00847, EC 2.7.1.30). Catalysed by glycerol kinase: glpK (ECABU_c44320).
* Acyl phosphate + sn-Glycerol 3-phosphate => 1-Acyl-sn-glycerol 3-phosphate. Acyl phosphate + sn-Glycerol 3-phosphate <=> 1-Acyl-sn-glycerol 3-phosphate + Orthophosphate (R12241, EC 2.3.1.275). Catalysed by acyl phosphate:glycerol-3-phosphate acyltransferase: ygiH (ECABU_c34780).
* 1,2-Diacyl-sn-glycerol => Phosphatidate. ATP + 1,2-Diacyl-sn-glycerol <=> ADP + Phosphatidate (R02240, EC 2.7.1.107). Catalysed by diacylglycerol kinase (ATP): dgkA (ECABU_c45660).
* Digalactosyl-diacylglycerol => 1,2-Diacyl-3-beta-D-galactosyl-sn-glycerol. Digalactosyl-diacylglycerol + H2O <=> 1,2-Diacyl-3-beta-D-galactosyl-sn-glycerol + D-Galactose (R04470, EC 3.2.1.22). Catalysed by alpha-galactosidase: melA (ECABU_c46720).
* Glycerol <=> Glycerone. Glycerol + NAD+ <=> Glycerone + NADH + H+ (R01034, EC 1.1.1.6). Catalysed by glycerol dehydrogenase: gldA (ECABU_c44570).
* Glycerone => Glycerone phosphate. Phosphoenolpyruvate + Glycerone <=> Pyruvate + Glycerone phosphate (R01012, EC 2.7.1.121). Catalysed by phosphoenolpyruvate---glycerone phosphotransferase subunit DhaK: dhaK (ECABU_c14710); phosphoenolpyruvate---glycerone phosphotransferase subunit DhaL: dhaL (ECABU_c14700); phosphoenolpyruvate---glycerone phosphotransferase subunit DhaM: dhaM (ECABU_c14690).
* D-Glycerate => 2-Phospho-D-glycerate. D-Glycerate + ATP <=> 2-Phospho-D-glycerate + ADP (R08572, EC 2.7.1.165). Catalysed by glycerate 2-kinase: glxK (ECABU_c05930), garK (ECABU_c35370).
* Glycerol <=> D-Glyceraldehyde. Glycerol + NADP+ <=> D-Glyceraldehyde + NADPH + H+ (R01041, EC 1.1.1.2). Catalysed by alcohol dehydrogenase (NADP+): yahK (ECABU_c04220).
* Acyl-[acyl-carrier protein] => Acyl phosphate. Acyl-[acyl-carrier protein] + Orthophosphate <=> Acyl phosphate + Acyl-carrier protein (R12240, EC 2.3.1.274). Catalysed by phosphate acyltransferase: plsX (ECABU_c13030).
